long chain fatty acid ester synthesis (engineered) in Serinicoccus marinus
Subsystem of Serinicoccus-marinus (paromita98/RECONSTRUCTION-OF-GENOME-SCALE-METABOLIC-MODEL), a genome-scale metabolic model of Serinicoccus marinus. It holds 34 reactions and 3 genes.

1. pyruvate:thiamin diphosphate acetaldehydetransferase (decarboxylating), EC 1.2.4.1
   H+ + Pyruvate + TPP -> CO2 + 2-Hydroxyethyl-ThPP  (cytosol)
   Genes: NZ_CP043808_1_2931269_2930277 or NZ_CP043808_1_3045958_3046923
   KEGG R00014; MetaNetX MNXR102428

2. Butanoate:CoA ligase (AMP-forming), EC 6.2.1.3
   ATP + CoA + Butyrate -> PPi + H+ + AMP + Butyryl-CoA  (cytosol)
   Genes: NZ_CP043808_1_2898746_2900320
   KEGG R01176; MetaNetX MNXR106852

3. Palmitate:CoA ligase (AMP-forming), EC 6.2.1.3
   ATP + CoA + Palmitate -> PPi + H+ + AMP + Palmitoyl-CoA  (cytosol)
   Genes: NZ_CP043808_1_2898746_2900320
   KEGG R01280; MetaNetX MNXR99153

4. FACOAL140(ISO), EC 6.2.1.3
   ATP + CoA + fa1 -> PPi + AMP + fa1coa  (cytosol)
   Genes: NZ_CP043808_1_2898746_2900320

5. FACOAL150(anteiso), EC 6.2.1.3
   ATP + CoA + fa4 -> PPi + AMP + fa4coa  (cytosol)
   Genes: NZ_CP043808_1_2898746_2900320

6. FACOAL150(ISO), EC 6.2.1.3
   ATP + CoA + fa3 -> PPi + AMP + fa3coa  (cytosol)
   Genes: NZ_CP043808_1_2898746_2900320

7. FACOAL160(ISO), EC 6.2.1.3
   ATP + CoA + fa6 -> PPi + AMP + fa6coa  (cytosol)
   Genes: NZ_CP043808_1_2898746_2900320

8. FACOAL170(anteiso), EC 6.2.1.3
   ATP + CoA + fa12 -> PPi + AMP + fa12coa  (cytosol)
   Genes: NZ_CP043808_1_2898746_2900320

9. FACOAL170(ISO), EC 6.2.1.3
   ATP + CoA + fa11 -> PPi + AMP + fa11coa  (cytosol)
   Genes: NZ_CP043808_1_2898746_2900320

10. acyl-coenzyme A ligase, EC 6.2.1.3
   ATP + CoA + Myristic acid -> PPi + H+ + AMP + Myristoyl-CoA  (cytosol)
   Genes: NZ_CP043808_1_2898746_2900320

11. fatty-acid-CoA ligase (decanoate transport via vectoral Co-A coupling), EC 6.2.1.3
   ATP [cytosol] + CoA [cytosol] + H+ [extracellular space] + Decanoate [extracellular space] -> PPi [cytosol] + 2 H+ [cytosol] + AMP [cytosol] + Decanoyl-CoA [cytosol]
   Genes: NZ_CP043808_1_2898746_2900320

12. fatty-acid-CoA ligase (dodecanoate transport via vectoral Co-A coupling), EC 6.2.1.3
   ATP [cytosol] + CoA [cytosol] + H+ [extracellular space] + ddca [extracellular space] -> PPi [cytosol] + 2 H+ [cytosol] + AMP [cytosol] + Lauroyl-CoA [cytosol]
   Genes: NZ_CP043808_1_2898746_2900320

13. fatty-acid-CoA ligase (tetradecanoate transport via vectoral Co-A coupling), EC 6.2.1.3
   ATP [cytosol] + CoA [cytosol] + H+ [extracellular space] + Myristic acid [extracellular space] -> PPi [cytosol] + 2 H+ [cytosol] + AMP [cytosol] + Myristoyl-CoA [cytosol]
   Genes: NZ_CP043808_1_2898746_2900320

14. fatty-acid-CoA ligase (tetradecenoate transport via vectoral Co-A coupling), EC 6.2.1.3
   ATP [cytosol] + CoA [cytosol] + H+ [extracellular space] + tetradecenoate [extracellular space] -> PPi [cytosol] + H+ [cytosol] + AMP [cytosol] + Tetradecenoyl-CoA [cytosol]
   Genes: NZ_CP043808_1_2898746_2900320

15. fatty-acid-CoA ligase (hexadecanoate transport via vectoral Co-A coupling), EC 6.2.1.3
   ATP [cytosol] + CoA [cytosol] + H+ [extracellular space] + Palmitate [extracellular space] -> PPi [cytosol] + 2 H+ [cytosol] + AMP [cytosol] + Palmitoyl-CoA [cytosol]
   Genes: NZ_CP043808_1_2898746_2900320

16. fatty-acid-CoA ligase (hexadecenoate transport via vectoral Co-A coupling), EC 6.2.1.3
   ATP [cytosol] + CoA [cytosol] + H+ [extracellular space] + hexadecenoate [extracellular space] -> PPi [cytosol] + H+ [cytosol] + AMP [cytosol] + Hexadecenoyl-CoA [cytosol]
   Genes: NZ_CP043808_1_2898746_2900320

17. fatty-acid-CoA ligase (octadecanoate transport via vectoral Co-A coupling), EC 6.2.1.3
   ATP [cytosol] + CoA [cytosol] + H+ [extracellular space] + ocdca [extracellular space] -> PPi [cytosol] + 2 H+ [cytosol] + AMP [cytosol] + strcoa [cytosol]
   Genes: NZ_CP043808_1_2898746_2900320

18. fatty-acid-CoA ligase (octadecenoate transport via vectoral Co-A coupling), EC 6.2.1.3
   ATP [cytosol] + CoA [cytosol] + H+ [extracellular space] + octadecenoate [extracellular space] -> PPi [cytosol] + H+ [cytosol] + AMP [cytosol] + Octadecenoyl-CoA [cytosol]
   Genes: NZ_CP043808_1_2898746_2900320

19. fatty-acid-CoA ligase (hexanoate transport via vectoral Co-A coupling), EC 6.2.1.3
   ATP [cytosol] + CoA [cytosol] + H+ [extracellular space] + Hexanoate [extracellular space] -> PPi [cytosol] + 2 H+ [cytosol] + AMP [cytosol] + Hexanoyl-CoA [cytosol]
   Genes: NZ_CP043808_1_2898746_2900320

20. fatty-acid-CoA ligase (octanoate transport via vectoral Co-A coupling), EC 6.2.1.3
   ATP [cytosol] + CoA [cytosol] + H+ [extracellular space] + octanoate [extracellular space] -> PPi [cytosol] + 2 H+ [cytosol] + AMP [cytosol] + Octanoyl-CoA [cytosol]
   Genes: NZ_CP043808_1_2898746_2900320

21. octanoyl-CoA ligase, EC 6.2.1.3
   ATP + CoA + octanoate -> PPi + H+ + AMP + Octanoyl-CoA  (cytosol)
   Genes: NZ_CP043808_1_2898746_2900320
   MetaNetX MNXR99205

22. fatty-acid--CoA ligase (octadecynoate), EC 6.2.1.3
   ATP + CoA + octadecynoate -> PPi + AMP + Octadecynoyl-CoA  (cytosol)
   Genes: NZ_CP043808_1_2898746_2900320

23. acyl-coenzyme A ligase, EC 6.2.1.3
   ATP + CoA + ocdca -> PPi + H+ + AMP + strcoa  (cytosol)
   Genes: NZ_CP043808_1_2898746_2900320
   MetaNetX MNXR99164

24. acyl-coenzyme A ligase, EC 6.2.1.3
   ATP + CoA + ddca -> PPi + H+ + AMP + Lauroyl-CoA  (cytosol)
   Genes: NZ_CP043808_1_2898746_2900320
   MetaNetX MNXR120051

25. fatty-acid--CoA ligase (decanoate), peroxisomal, EC 6.2.1.3
   ATP + CoA + Decanoate -> PPi + H+ + AMP + Decanoyl-CoA  (cytosol)
   Genes: NZ_CP043808_1_2898746_2900320
   MetaNetX MNXR118203

26. fatty-acid--CoA ligase (Iso-C16:1), EC 6.2.1.3
   ATP + CoA + Fatty acid (Iso-C16:1) <-> PPi + H+ + AMP + Iso-C16:1 CoA  (cytosol)
   Genes: NZ_CP043808_1_2898746_2900320

27. fatty-acid--CoA ligase (anteiso-C17:1), EC 6.2.1.3
   ATP + CoA + Fatty acid (Anteiso-C17:1) <-> PPi + H+ + AMP + Anteiso-C17:1 CoA  (cytosol)
   Genes: NZ_CP043808_1_2898746_2900320

28. fatty-acid--CoA ligase (Iso-C17:1), EC 6.2.1.3
   ATP + CoA + Fatty acid (Iso-C17:1) <-> PPi + H+ + AMP + Iso-C17:1 CoA  (cytosol)
   Genes: NZ_CP043808_1_2898746_2900320

29. fatty-acid--CoA ligase (Iso-C14:0), EC 6.2.1.3
   ATP + CoA + fa1 -> PPi + AMP + Iso-C14:0 CoA  (cytosol)
   Genes: NZ_CP043808_1_2898746_2900320

30. fatty-acid--CoA ligase (anteiso-C15:0), EC 6.2.1.3
   ATP + CoA + fa4 -> PPi + AMP + Anteiso-C15:0 CoA  (cytosol)
   Genes: NZ_CP043808_1_2898746_2900320

31. fatty-acid--CoA ligase (Iso-C15:0), EC 6.2.1.3
   ATP + CoA + fa3 -> PPi + AMP + Iso-C15:0 CoA  (cytosol)
   Genes: NZ_CP043808_1_2898746_2900320

32. fatty-acid--CoA ligase (Iso-C16:0), EC 6.2.1.3
   ATP + CoA + fa6 -> PPi + AMP + Iso-C16:0 CoA  (cytosol)
   Genes: NZ_CP043808_1_2898746_2900320

33. fatty-acid--CoA ligase (Iso-C17:0), EC 6.2.1.3
   ATP + CoA + fa11 -> PPi + AMP + Iso-C17:0 CoA  (cytosol)
   Genes: NZ_CP043808_1_2898746_2900320

34. acyl coa transferase (c18:1(c9)), EC 6.2.1.3
   ATP + CoA + Oleate -> PPi + H+ + AMP + cis-octadec-9-enoyl-coa  (cytosol)
   Genes: NZ_CP043808_1_2898746_2900320
   MetaNetX MNXR122919